Reactions with no subsystem in an organism or community that the file does not name (part 2 of 2)
Subsystem of TBepi3475_SEED_model (joshamilton/Hamilton_acI_2017), a genome-scale metabolic model of an organism or community that the file does not name. It holds 191 reactions and 124 genes.

86. CDP-diacylglycerol synthetase (n-C18:1), EC 2.7.7.41
   1,2-dioctadec-11-enoyl-sn-glycerol 3-phosphate + CTP <-> CDP-1,2-dioctadec-11-enoylglycerol + PPi  (cytosol_0)
   Genes: TBepi3475_CDS_1286 or TBepi3475_CDS_1846

87. Phosphatidylglycerol synthase (n-C18:1), EC 2.7.8.5
   CDP-1,2-dioctadec-11-enoylglycerol + Glycerol-3-phosphate <-> Phosphatidylglycerophosphate dioctadec-11-enoyl + CMP  (cytosol_0)
   Genes: TBepi3475_CDS_1133 or TBepi3475_CDS_1552 or TBepi3475_CDS_1417

88. 6-methyl-trans-oct-2-enoyl-ACP:NAD+ oxidoreductase (A-specific), EC 1.3.1.0
   H+ + NADH + 6-methyl-trans-oct-2-enoyl-ACP -> 6-methyl-octanoyl-ACP + NAD  (cytosol_0)
   Genes: TBepi3475_CDS_946

89. 6-methyl-octanoyl-ACP:malonyl-[acyl-carrier-protein] C-acyltransferase (decarboxylating), EC 2.3.1.0
   H+ + 6-methyl-octanoyl-ACP + Malonyl-acyl-carrierprotein- -> ACP + CO2 + 8-methyl-3-oxo-decanoyl-ACP  (cytosol_0)
   Genes: TBepi3475_CDS_1238 and TBepi3475_CDS_1240

90. 8-methyl-3-oxo-decanoyl-ACP:NADP+ oxidoreductase, EC 1.1.1.0
   H+ + 8-methyl-3-oxo-decanoyl-ACP + NADPH <-> NADP + 8-methyl-3-hydroxy-decanoyl-ACP  (cytosol_0)
   Genes: TBepi3475_CDS_945

91. 1-tetradecanoyl-sn-glycerol 3-phosphate O-acyltransferase (n-C12:0), EC 2.3.1.51
   1-dodecanoyl-sn-glycerol 3-phosphate + Dodecanoyl-ACP -> 1,2-didodecanoyl-sn-glycerol 3-phosphate + ACP  (cytosol_0)
   Genes: TBepi3475_CDS_1694 or TBepi3475_CDS_1016

92. CDP-diacylglycerol synthetase (n-C12:0), EC 2.7.7.41
   1,2-didodecanoyl-sn-glycerol 3-phosphate + CTP <-> PPi + CDP-1,2-didodecanoylglycerol  (cytosol_0)
   Genes: TBepi3475_CDS_1286 or TBepi3475_CDS_1846

93. Phosphatidylglycerol synthase (n-C12:0), EC 2.7.8.5
   Glycerol-3-phosphate + CDP-1,2-didodecanoylglycerol <-> Phosphatidylglycerophosphate didodecanoyl + CMP  (cytosol_0)
   Genes: TBepi3475_CDS_1133 or TBepi3475_CDS_1552 or TBepi3475_CDS_1417

94. 10-methyl-trans-dodec-2-enoyl-ACP:NAD+ oxidoreductase (A-specific), EC 1.3.1.0
   H+ + NADH + 10-methyl-trans-dodec-2-enoyl-ACP -> 10-methyl-dodecanoyl-ACP + NAD  (cytosol_0)
   Genes: TBepi3475_CDS_946

95. 10-methyl-dodecanoyl-ACP:malonyl-[acyl-carrier-protein] C-acyltransferase (decarboxylating), EC 2.3.1.0
   10-methyl-dodecanoyl-ACP + H+ + Malonyl-acyl-carrierprotein- -> ACP + CO2 + 12-methyl-3-oxo-tetra-decanoyl-ACP  (cytosol_0)
   Genes: TBepi3475_CDS_1238 and TBepi3475_CDS_1240

96. 12-methyl-3-oxo-tetra-decanoyl-ACP:NADP+ oxidoreductase, EC 1.1.1.0
   H+ + 12-methyl-3-oxo-tetra-decanoyl-ACP + NADPH <-> 12-methyl-3-hydroxy-tetra-decanoyl-ACP + NADP  (cytosol_0)
   Genes: TBepi3475_CDS_945

97. Glycerophosphodiester phosphodiesterase (Glycerophosphoglycerol), EC 3.1.4.46
   H2O + Glycerophosphoglycerol -> Glycerol-3-phosphate + Glycerol  (cytosol_0)
   Genes: TBepi3475_CDS_1021 or TBepi3475_CDS_209

98. Phosphatidylglycerol synthase (n-C16:0), EC 2.7.8.5
   Glycerol-3-phosphate + CDP-1,2-dihexadecanoylglycerol <-> Phosphatidylglycerophosphate dihexadecanoyl + CMP  (cytosol_0)
   Genes: TBepi3475_CDS_1133 or TBepi3475_CDS_1552 or TBepi3475_CDS_1417

99. Phosphatidylglycerol synthase (n-C14:1), EC 2.7.8.5
   Glycerol-3-phosphate + CDP-1,2-ditetradec-7-enoylglycerol <-> Phosphatidylglycerophosphate ditetradec-7-enoyl + CMP  (cytosol_0)
   Genes: TBepi3475_CDS_1133 or TBepi3475_CDS_1552 or TBepi3475_CDS_1417

100. Phosphatidylglycerol synthase (n-C16:1), EC 2.7.8.5
   Glycerol-3-phosphate + CDP-1,2-dihexadec-9-enoylglycerol <-> Phosphatidylglycerophosphate dihexadec-9-enoyl + CMP  (cytosol_0)
   Genes: TBepi3475_CDS_1133 or TBepi3475_CDS_1552 or TBepi3475_CDS_1417

101. 2-Acetolactate methylmutase, EC 5.4.99.3
   ALCTT <-> 2-Oxo-3-hydroxyisovalerate  (cytosol_0)
   Genes: TBepi3475_CDS_1856

102. PPTT, EC 2.5.1.33
   pendp + Isopentenyldiphosphate -> all-trans-Hexaprenyl diphosphate + PPi  (cytosol_0)
   Genes: TBepi3475_CDS_1734

103. trans-hexaprenyltranstransferase, EC 2.5.1.30
   all-trans-Hexaprenyl diphosphate + Isopentenyldiphosphate -> all-trans-Heptaprenyl diphosphate + PPi  (cytosol_0)
   Genes: TBepi3475_CDS_1734

104. rxn12008, EC 2.5.1.-
   Isopentenyldiphosphate + all-trans-Heptaprenyl diphosphate -> Farnesylfarnesylgeraniol + PPi  (cytosol_0)
   Genes: TBepi3475_CDS_1734

105. (E)-octaprenyl-diphosphate:isopentenyl-diphosphate, EC 2.5.1.11
   Isopentenyldiphosphate + Farnesylfarnesylgeraniol -> PPi + Solanesyl diphosphate  (cytosol_0)
   Genes: TBepi3475_CDS_1734

106. palmitoyl-1-acylglycerol-3-phosphate O-acyltransferase, EC 2.3.1.51
   Palmitoyl-CoA + 1-hexadecanoyl-sn-glycerol 3-phosphate -> 1,2-dihexadecanoyl-sn-glycerol 3-phosphate + CoA  (cytosol_0)
   Genes: TBepi3475_CDS_1694 or TBepi3475_CDS_1016

107. CDP-diacylglycerol synthetase (n-C16:0), EC 2.7.7.41
   1,2-dihexadecanoyl-sn-glycerol 3-phosphate + CTP <-> PPi + CDP-1,2-dihexadecanoylglycerol  (cytosol_0)
   Genes: TBepi3475_CDS_1286 or TBepi3475_CDS_1846

108. isohexadecanoyl-lipoteichoic acid synthesis (n=24), linked, N-acetylglucosamine substituted, EC 2.7.8.-
   Isohexadecanoyllipoteichoic acid (n=24), linked, unsubstituted + 24 UDP-N-acetylglucosamine <-> 24 UDP + Isohexadecanoyllipoteichoic acid (n=24), linked, N-acetyl-D-glucosamine  (cytosol_0)
   Genes: TBepi3475_CDS_1890 or TBepi3475_CDS_1894 or TBepi3475_CDS_967

109. stearoyl-lipoteichoic acid synthesis (n=24), linked, N-acetylglucosamine substituted, EC 2.7.8.-
   Stearoyllipoteichoic acid (n=24), linked, unsubstituted + 24 UDP-N-acetylglucosamine <-> 24 UDP + Stearoyllipoteichoic acid (n=24), linked, N-acetyl-D-glucosamine  (cytosol_0)
   Genes: TBepi3475_CDS_1890 or TBepi3475_CDS_1894 or TBepi3475_CDS_967

110. FACOAL160(ISO), EC 6.2.1.3
   H+ + ATP + fa6 + CoA -> AMP + PPi + fa6coa  (cytosol_0)
   Genes: TBepi3475_CDS_1698

111. 7-methyl-trans-oct-2-enoyl-ACP:NAD+ oxidoreductase (A-specific), EC 1.3.1.0
   7-methyl-trans-oct-2-enoyl-ACP + H+ + NADH -> NAD + 7-methyl-octanoyl-ACP  (cytosol_0)
   Genes: TBepi3475_CDS_946

112. 7-methyl-octanoyl-ACP:malonyl-[acyl-carrier-protein] C-acyltransferase (decarboxylating), EC 2.3.1.0
   H+ + Malonyl-acyl-carrierprotein- + 7-methyl-octanoyl-ACP -> 9-methyl-3-oxo-decanoyl-ACP + ACP + CO2  (cytosol_0)
   Genes: TBepi3475_CDS_1238 and TBepi3475_CDS_1240

113. 9-methyl-3-oxo-decanoyl-ACP:NADP+ oxidoreductase, EC 1.1.1.0
   9-methyl-3-oxo-decanoyl-ACP + H+ + NADPH <-> NADP + 9-methyl-3-hydroxy-decanoyl-ACP  (cytosol_0)
   Genes: TBepi3475_CDS_945

114. 15-methyl-trans-hexa-dec-2-enoyl-ACP:NAD+ oxidoreductase (A-specific), EC 1.3.1.0
   H+ + NADH + 15-methyl-trans-hexa-dec-2-enoyl-ACP -> NAD + 15-methyl-hexa-decanoyl-ACP  (cytosol_0)
   Genes: TBepi3475_CDS_946

115. Dihydrolipoamide:NAD+ oxidoreductase, EC 1.8.1.4
   Dihydrolipoamide + NAD <-> Lipoamide + H+ + NADH  (cytosol_0)
   Genes: TBepi3475_CDS_1654

116. hydrogen peroxide reductase (thioredoxin), EC 1.11.1.-
   trdrd + H2O2 -> trdox + 2 H2O  (cytosol_0)
   Genes: TBepi3475_CDS_1631

117. 4-methyl-trans-hex-2-enoyl-ACP:NAD+ oxidoreductase (A-specific), EC 1.3.1.0
   H+ + 4-methyl-trans-hex-2-enoyl-ACP + NADH -> NAD + 4-methyl-hexanoyl-ACP  (cytosol_0)
   Genes: TBepi3475_CDS_946

118. 4-methyl-hexanoyl-ACP:malonyl-[acyl-carrier-protein] C-acyltransferase (decarboxylating), EC 2.3.1.0
   H+ + Malonyl-acyl-carrierprotein- + 4-methyl-hexanoyl-ACP -> ACP + CO2 + 6-methyl-3-oxo-octanoyl-ACP  (cytosol_0)
   Genes: TBepi3475_CDS_1238 and TBepi3475_CDS_1240

119. 6-methyl-3-oxo-octanoyl-ACP:NADP+ oxidoreductase, EC 1.1.1.0
   H+ + 6-methyl-3-oxo-octanoyl-ACP + NADPH <-> 6-methyl-3-hydroxy-octanoyl-ACP + NADP  (cytosol_0)
   Genes: TBepi3475_CDS_945

120. RNA transcription
   -> RNA transcription  (cytosol_0)
   Genes: unknown genes and TBepi3475_CDS_1247 and unknown gene and TBepi3475_CDS_1189 and unknown genes and TBepi3475_CDS_1431 and unknown genes and TBepi3475_CDS_1029 and TBepi3475_CDS_1069

121. 1-hexadecanoyl-sn-glycerol 3-phosphate O-acyltransferase (n-C16:0), EC 2.3.1.51
   1-hexadecanoyl-sn-glycerol 3-phosphate + Palmitoyl-ACP -> ACP + 1,2-dihexadecanoyl-sn-glycerol 3-phosphate  (cytosol_0)
   Genes: TBepi3475_CDS_1694 or TBepi3475_CDS_1016

122. 12-methyl-trans-tridec-2-enoyl-ACP:NAD+ oxidoreductase (A-specific), EC 1.3.1.0
   H+ + NADH + 12-methyl-trans-tridec-2-enoyl-ACP -> 12-methyl-tridecanoyl-ACP + NAD  (cytosol_0)
   Genes: TBepi3475_CDS_946

123. 12-methyl-tridecanoyl-ACP:malonyl-[acyl-carrier-protein] C-acyltransferase (decarboxylating), EC 2.3.1.0
   H+ + 12-methyl-tridecanoyl-ACP + Malonyl-acyl-carrierprotein- -> ACP + CO2 + 14-methyl-3-oxo-pentadecanoyl-ACP  (cytosol_0)
   Genes: TBepi3475_CDS_1238 and TBepi3475_CDS_1240

124. 14-methyl-3-oxo-pentadecanoyl-ACP:NADP+ oxidoreductase, EC 1.1.1.0
   H+ + 14-methyl-3-oxo-pentadecanoyl-ACP + NADPH <-> NADP + 14-methyl-3-hydroxy-pentadecanoyl-ACP  (cytosol_0)
   Genes: TBepi3475_CDS_945

125. FACOAL170(ISO), EC 6.2.1.3
   H+ + ATP + CoA + fa11 -> AMP + fa11coa + PPi  (cytosol_0)
   Genes: TBepi3475_CDS_1698

126. citrate hydro-lyase, EC 4.2.1.3
   Citrate <-> Isocitrate  (cytosol_0)
   Genes: unknown genes and (TBepi3475_CDS_1570 or TBepi3475_CDS_1227)

127. NADH dehydrogenase (demethylmenaquinone-8 & 0 protons), EC 1.6.5.3
   H+ + NADH + 2-Demethylmenaquinone 8 -> NAD + 2-Demethylmenaquinol 8  (cytosol_0)
   Genes: TBepi3475_CDS_1909

128. 9-methyl-trans-dec-2-enoyl-ACP:NAD+ oxidoreductase (A-specific), EC 1.3.1.0
   H+ + NADH + 9-methyl-trans-dec-2-enoyl-ACP -> 9-methyl-decanoyl-ACP + NAD  (cytosol_0)
   Genes: TBepi3475_CDS_946

129. 9-methyl-decanoyl-ACP:malonyl-[acyl-carrier-protein] C-acyltransferase (decarboxylating), EC 2.3.1.0
   9-methyl-decanoyl-ACP + H+ + Malonyl-acyl-carrierprotein- -> ACP + CO2 + 11-methyl-3-oxo-dodecanoyl-ACP  (cytosol_0)
   Genes: TBepi3475_CDS_1238 and TBepi3475_CDS_1240

130. 11-methyl-3-oxo-dodecanoyl-ACP:NADP+ oxidoreductase, EC 1.1.1.0
   H+ + 11-methyl-3-oxo-dodecanoyl-ACP + NADPH <-> 11-methyl-3-hydroxy-dodecanoyl-ACP + NADP  (cytosol_0)
   Genes: TBepi3475_CDS_945

131. beta-glucosidase (methyl-alpha-D-glucoside), EC 3.2.1.21
   H2O + alpha-Methyl-D-glucoside <-> D-Glucose + Methanol  (cytosol_0)
   Genes: TBepi3475_CDS_1650

132. xylose isomerase, EC 5.3.1.5
   D-Glucose <-> D-Fructose  (cytosol_0)
   Genes: TBepi3475_CDS_1651

133. beta-glucosidase, EC 3.2.1.21
   beta-Methylglucoside + H2O <-> D-Glucose + Methanol  (cytosol_0)
   Genes: TBepi3475_CDS_1650

134. 4-methyl-trans-pent-2-enoyl-ACP:NAD+ oxidoreductase (A-specific), EC 1.3.1.0
   H+ + NADH + 4-methyl-trans-pent-2-enoyl-ACP -> NAD + 4-methyl-pentanoyl-ACP  (cytosol_0)
   Genes: TBepi3475_CDS_946

135. 4-methyl-pentanoyl-ACP:malonyl-[acyl-carrier-protein] C-acyltransferase (decarboxylating), EC 2.3.1.0
   H+ + Malonyl-acyl-carrierprotein- + 4-methyl-pentanoyl-ACP -> 6-methyl-3-oxo-heptanoyl-ACP + ACP + CO2  (cytosol_0)
   Genes: TBepi3475_CDS_1238 and TBepi3475_CDS_1240

136. 6-methyl-3-oxo-heptanoyl-ACP:NADP+ oxidoreductase, EC 1.1.1.0
   6-methyl-3-oxo-heptanoyl-ACP + H+ + NADPH <-> NADP + 6-methyl-3-hydroxy-heptanoyl-ACP  (cytosol_0)
   Genes: TBepi3475_CDS_945

137. FACOAL140(ISO), EC 6.2.1.3
   H+ + ATP + fa1 + CoA -> AMP + PPi + fa1coa  (cytosol_0)
   Genes: TBepi3475_CDS_1698

138. 6-methyl-trans-hept-2-enoyl-ACP:NAD+ oxidoreductase (A-specific), EC 1.3.1.0
   H+ + 6-methyl-trans-hept-2-enoyl-ACP + NADH -> NAD + 6-methyl-heptanoyl-ACP  (cytosol_0)
   Genes: TBepi3475_CDS_946

139. 6-methyl-heptanoyl-ACP:malonyl-[acyl-carrier-protein] C-acyltransferase (decarboxylating), EC 2.3.1.0
   H+ + Malonyl-acyl-carrierprotein- + 6-methyl-heptanoyl-ACP -> 8-methyl-3-oxo-nonanoyl-ACP + ACP + CO2  (cytosol_0)
   Genes: TBepi3475_CDS_1238 and TBepi3475_CDS_1240

140. 8-methyl-3-oxo-nonanoyl-ACP:NADP+ oxidoreductase, EC 1.1.1.0
   8-methyl-3-oxo-nonanoyl-ACP + H+ + NADPH <-> 8-methyl-3-hydroxy-nonanoyl-ACP + NADP  (cytosol_0)
   Genes: TBepi3475_CDS_945

141. 8-methyl-trans-dec-2-enoyl-ACP:NAD+ oxidoreductase (A-specific), EC 1.3.1.0
   8-methyl-trans-dec-2-enoyl-ACP + H+ + NADH -> 8-methyl-decanoyl-ACP + NAD  (cytosol_0)
   Genes: TBepi3475_CDS_946

142. 8-methyl-decanoyl-ACP:malonyl-[acyl-carrier-protein] C-acyltransferase (decarboxylating), EC 2.3.1.0
   8-methyl-decanoyl-ACP + H+ + Malonyl-acyl-carrierprotein- -> ACP + CO2 + 10-methyl-3-oxo-dodecanoyl-ACP  (cytosol_0)
   Genes: TBepi3475_CDS_1238 and TBepi3475_CDS_1240

143. 10-methyl-3-oxo-dodecanoyl-ACP:NADP+ oxidoreductase, EC 1.1.1.0
   H+ + 10-methyl-3-oxo-dodecanoyl-ACP + NADPH <-> 10-methyl-3-hydroxy-dodecanoyl-ACP + NADP  (cytosol_0)
   Genes: TBepi3475_CDS_945

144. alpha-N-arabinofuranosidase, EC 3.2.1.55
   2 H2O + Arabinan -> 3 L-Arabinose  (cytosol_0)
   Genes: TBepi3475_CDS_1045

145. NADH dehydrogenase (menaquinone-8 & 0 protons), EC 1.6.5.3
   H+ + NADH + Menaquinone 8 -> NAD + Menaquinol 8  (cytosol_0)
   Genes: TBepi3475_CDS_1909

146. MECDPDH
   H+ + 2-C-methyl-D-erythritol2-4-cyclodiphosphate + NADH -> H2O + NAD + 1-Hydroxy-2-methyl-2-butenyl 4-diphosphate  (cytosol_0)
   Genes: TBepi3475_CDS_1291

147. guanylate kinase (GMP:dATP), EC 2.7.4.8
   GMP + dATP <-> dADP + GDP  (cytosol_0)
   Genes: TBepi3475_CDS_1376

148. FACOAL150(anteiso), EC 6.2.1.3
   H+ + ATP + fa4 + CoA -> AMP + fa4coa + PPi  (cytosol_0)
   Genes: TBepi3475_CDS_1698

149. palmitoyl-lipoteichoic acid synthesis (n=24), linked, N-acetylglucosamine substituted, EC 2.7.8.-
   Palmitoyllipoteichoic acid (n=24), linked, unsubstituted + 24 UDP-N-acetylglucosamine <-> 24 UDP + Palmitoyllipoteichoic acid (n=24), linked, N-acetyl-D-glucosamine  (cytosol_0)
   Genes: TBepi3475_CDS_1890 or TBepi3475_CDS_1894 or TBepi3475_CDS_967

150. 1-hexadec-7-enoyl-sn-glycerol 3-phosphate O-acyltransferase (n-C16:1), EC 2.3.1.51
   Hexadecenoyl-ACP + 1-hexadec-9-enoyl-sn-glycerol 3-phosphate -> ACP + 1,2-dihexadec-9-enoyl-sn-glycerol 3-phosphate  (cytosol_0)
   Genes: TBepi3475_CDS_1694 or TBepi3475_CDS_1016

151. CDP-diacylglycerol synthetase (n-C16:1), EC 2.7.7.41
   1,2-dihexadec-9-enoyl-sn-glycerol 3-phosphate + CTP <-> PPi + CDP-1,2-dihexadec-9-enoylglycerol  (cytosol_0)
   Genes: TBepi3475_CDS_1286 or TBepi3475_CDS_1846

152. adenylate kinase (Inorganic triphosphate), EC 2.7.4.3
   H+ + AMP + Triphosphate <-> PPi + ADP  (cytosol_0)
   Genes: TBepi3475_CDS_1926

153. Ferredoxin:NADP+ oxidoreductase, EC 1.18.1.2
   H+ + NADP + Reducedferredoxin <-> Oxidizedferredoxin + NADPH  (cytosol_0)
   Genes: TBepi3475_CDS_1039

154. isotetradecanoyl-lipoteichoic acid synthesis (n=24), linked, N-acetylglucosamine substituted, EC 2.7.8.-
   Isotetradecanoyllipoteichoic acid (n=24), linked, unsubstituted + 24 UDP-N-acetylglucosamine <-> 24 UDP + Isotetradecanoyllipoteichoic acid (n=24), linked, N-acetyl-D-glucosamine  (cytosol_0)
   Genes: TBepi3475_CDS_1890 or TBepi3475_CDS_1894 or TBepi3475_CDS_967

155. 1L-myo-Inositol-1-phosphate lyase (isomerizing), EC 5.5.1.4
   Inositol 1-phosphate <-> D-glucose-6-phosphate  (cytosol_0)
   Genes: TBepi3475_CDS_1690

156. D-Glucose-6-phosphate ketol-isomerase, EC 5.3.1.9
   D-glucose-6-phosphate <-> D-fructose-6-phosphate  (cytosol_0)
   Genes: TBepi3475_CDS_1088

157. FACOAL170(anteiso), EC 6.2.1.3
   H+ + ATP + fa12 + CoA -> fa12coa + AMP + PPi  (cytosol_0)
   Genes: TBepi3475_CDS_1698

158. 5-methyl-trans-hex-2-enoyl-ACP:NAD+ oxidoreductase (A-specific), EC 1.3.1.0
   H+ + NADH + 5-methyl-trans-hex-2-enoyl-ACP -> 5-methyl-hexanoyl-ACP + NAD  (cytosol_0)
   Genes: TBepi3475_CDS_946

159. 5-methyl-hexanoyl-ACP:malonyl-[acyl-carrier-protein] C-acyltransferase (decarboxylating), EC 2.3.1.0
   H+ + 5-methyl-hexanoyl-ACP + Malonyl-acyl-carrierprotein- -> ACP + CO2 + 7-methyl-3-oxo-octanoyl-ACP  (cytosol_0)
   Genes: TBepi3475_CDS_1238 and TBepi3475_CDS_1240

160. 7-methyl-3-oxo-octanoyl-ACP:NADP+ oxidoreductase, EC 1.1.1.0
   H+ + 7-methyl-3-oxo-octanoyl-ACP + NADPH <-> NADP + 7-methyl-3-hydroxy-octanoyl-ACP  (cytosol_0)
   Genes: TBepi3475_CDS_945

161. 1-octadecanoyl-sn-glycerol 3-phosphate O-acyltransferase (n-C18:0), EC 2.3.1.51
   Octadecanoyl-ACP + 1-octadecanoyl-sn-glycerol 3-phosphate -> ACP + 1,2-dioctadecanoyl-sn-glycerol 3-phosphate  (cytosol_0)
   Genes: TBepi3475_CDS_1694 or TBepi3475_CDS_1016

162. isoheptadecanoyl-lipoteichoic acid synthesis (n=24), linked, N-acetylglucosamine substituted, EC 2.7.8.-
   Isoheptadecanoyllipoteichoic acid (n=24), linked, unsubstituted + 24 UDP-N-acetylglucosamine <-> Isoheptadecanoyllipoteichoic acid (n=24), linked, N-acetyl-D-glucosamine + 24 UDP  (cytosol_0)
   Genes: TBepi3475_CDS_1890 or TBepi3475_CDS_1894 or TBepi3475_CDS_967

163. 11-methyl-trans-dodec-2-enoyl-ACP:NAD+ oxidoreductase (A-specific), EC 1.3.1.0
   H+ + NADH + 11-methyl-trans-dodec-2-enoyl-ACP -> NAD + 11-methyl-dodecanoyl-ACP  (cytosol_0)
   Genes: TBepi3475_CDS_946

164. 11-methyl-dodecanoyl-ACP:malonyl-[acyl-carrier-protein] C-acyltransferase (decarboxylating), EC 2.3.1.0
   H+ + Malonyl-acyl-carrierprotein- + 11-methyl-dodecanoyl-ACP -> 13-methyl-3-oxo-tetra-decanoyl-ACP + ACP + CO2  (cytosol_0)
   Genes: TBepi3475_CDS_1238 and TBepi3475_CDS_1240

165. 13-methyl-3-oxo-tetra-decanoyl-ACP:NADP+ oxidoreductase, EC 1.1.1.0
   13-methyl-3-oxo-tetra-decanoyl-ACP + H+ + NADPH <-> NADP + 13-methyl-3-hydroxy-tetra-decanoyl-ACP  (cytosol_0)
   Genes: TBepi3475_CDS_945

166. Undecaprenyl-diphospho-N-acetylmuramoyl-(N-acetylglucosamine)-, EC 6.3.1.2
   ATP + NH3 + Undecaprenyl-diphospho-N-acetylmuramoyl-(N-acetylglucosamine)-L-alanyl-D-glutamyl-L-lysyl-D-alanyl-D-alanine -> H+ + Phosphate + Undecaprenyl-diphospho-N-acetylmuramoyl-(N-acetylglucosamine)-L-alanyl-D-glutaminyl-L-lysyl-D-alanyl-D-alanine + ADP  (cytosol_0)
   Genes: TBepi3475_CDS_1331 or TBepi3475_CDS_1466

167. aldehyde dehydrogenase (aminoacetaldehyde, NAD)
   H2O + NAD + Aminoacetaldehyde -> 2 H+ + NADH + Glycine  (cytosol_0)
   Genes: TBepi3475_CDS_1053

168. aminopeptidase
   gly-pro-L + H2O -> H+ + L-Proline + Glycine  (cytosol_0)
   Genes: (TBepi3475_CDS_1586 or TBepi3475_CDS_1587) or TBepi3475_CDS_1925 or (TBepi3475_CDS_1324 or TBepi3475_CDS_1655)

169. aminopeptidase, EC 3.4.13.18
   H2O + Ala-Leu -> L-Leucine + L-Alanine  (cytosol_0)
   Genes: (TBepi3475_CDS_1586 or TBepi3475_CDS_1587) or TBepi3475_CDS_1925 or (TBepi3475_CDS_1324 or TBepi3475_CDS_1655)

170. 8-methyl-trans-non-2-enoyl-ACP:NAD+ oxidoreductase (A-specific), EC 1.3.1.0
   8-methyl-trans-non-2-enoyl-ACP + H+ + NADH -> 8-methyl-nonanoyl-ACP + NAD  (cytosol_0)
   Genes: TBepi3475_CDS_946

171. 8-methyl-nonanoyl-ACP:malonyl-[acyl-carrier-protein] C-acyltransferase (decarboxylating), EC 2.3.1.0
   8-methyl-nonanoyl-ACP + H+ + Malonyl-acyl-carrierprotein- -> ACP + 10-methyl-3-oxo-undecanoyl-ACP + CO2  (cytosol_0)
   Genes: TBepi3475_CDS_1238 and TBepi3475_CDS_1240

172. 10-methyl-3-oxo-undecanoyl-ACP:NADP+ oxidoreductase, EC 1.1.1.0
   H+ + 10-methyl-3-oxo-undecanoyl-ACP + NADPH <-> NADP + 10-methyl-3-hydroxy-undecanoyl-ACP  (cytosol_0)
   Genes: TBepi3475_CDS_945

173. 14-methyl-trans-hexa-dec-2-enoyl-ACP:NAD+ oxidoreductase (A-specific), EC 1.3.1.0
   14-methyl-trans-hexa-dec-2-enoyl-ACP + H+ + NADH -> 14-methyl-hexa-decanoyl-ACP + NAD  (cytosol_0)
   Genes: TBepi3475_CDS_946

174. 1-tetradec-7-enoyl-sn-glycerol 3-phosphate O-acyltransferase (n-C14:1), EC 2.3.1.51
   Tetradecenoyl-ACP + 1-tetradec-7-enoyl-sn-glycerol 3-phosphate -> ACP + 1,2-ditetradec-7-enoyl-sn-glycerol 3-phosphate  (cytosol_0)
   Genes: TBepi3475_CDS_1694 or TBepi3475_CDS_1016

175. CDP-diacylglycerol synthetase (n-C14:1), EC 2.7.7.41
   1,2-ditetradec-7-enoyl-sn-glycerol 3-phosphate + CTP <-> PPi + CDP-1,2-ditetradec-7-enoylglycerol  (cytosol_0)
   Genes: TBepi3475_CDS_1286 or TBepi3475_CDS_1846

176. fatty-acid--CoA ligase (octadecenoate), EC 6.2.1.3
   octadecenoate + H+ + ATP + CoA -> AMP + Octadecenoyl-CoA + PPi  (cytosol_0)
   Genes: TBepi3475_CDS_1698

177. anteisopentadecanoyl-lipoteichoic acid synthesis (n=24), linked, N-acetylglucosamine substituted, EC 2.7.8.-
   Anteisopentadecanoyllipoteichoic acid (n=24), linked, unsubstituted + 24 UDP-N-acetylglucosamine <-> 24 UDP + Anteisopentadecanoyllipoteichoic acid (n=24), linked, N-acetyl-D-glucosamine  (cytosol_0)
   Genes: TBepi3475_CDS_1890 or TBepi3475_CDS_1894 or TBepi3475_CDS_967

178. 14-methyl-trans-pentadec-2-enoyl-ACP:NAD+ oxidoreductase (A-specific), EC 1.3.1.0
   14-methyl-trans-pentadec-2-enoyl-ACP + H+ + NADH -> 14-methyl-pentadecanoyl-ACP + NAD  (cytosol_0)
   Genes: TBepi3475_CDS_946

179. 1-tetradecanoyl-sn-glycerol 3-phosphate O-acyltransferase (n-C14:0), EC 2.3.1.51
   1-tetradecanoyl-sn-glycerol 3-phosphate + Myristoyl-ACP -> 1,2-ditetradecanoyl-sn-glycerol 3-phosphate + ACP  (cytosol_0)
   Genes: TBepi3475_CDS_1694 or TBepi3475_CDS_1016

180. fatty-acid--CoA ligase (hexadecenoate), peroxisomal, EC 6.2.1.3
   H+ + ATP + hexadecenoate + CoA -> Hexadecenoyl-CoA + AMP + PPi  (cytosol_0)
   Genes: TBepi3475_CDS_1698

181. isopentadecanoyl-lipoteichoic acid synthesis (n=24), linked, N-acetylglucosamine substituted, EC 2.7.8.-
   Isopentadecanoyllipoteichoic acid (n=24), linked, unsubstituted + 24 UDP-N-acetylglucosamine <-> Isopentadecanoyllipoteichoic acid (n=24), linked, N-acetyl-D-glucosamine + 24 UDP  (cytosol_0)
   Genes: TBepi3475_CDS_1890 or TBepi3475_CDS_1894 or TBepi3475_CDS_967

182. Ferrocytochrome-c:oxygen oxidoreductase, EC 1.9.3.1
   4 H+ + 4 Cytochrome c2+ + O2 <-> 2 H2O + 4 Cytochrome c3+  (cytosol_0)
   Genes: TBepi3475_CDS_1493 or (TBepi3475_CDS_1920 or TBepi3475_CDS_1494) or TBepi3475_CDS_1277

183. dihydroorotic acid (menaquinone-8), EC 1.3.3.1
   S-Dihydroorotate + Menaquinone 8 -> Orotate + Menaquinol 8  (cytosol_0)
   Genes: unknown gene and TBepi3475_CDS_1374

184. O-Succinylbenzoyl-CoA 1,4-dihydroxy-2-naphthoate-lyase, EC 4.1.3.36
   Succinylbenzoyl-CoA -> 1-4-Dihydroxy-2-naphthoate + CoA  (cytosol_0)
   Genes: TBepi3475_CDS_1755

185. rxn04132
   H2O + 5-Hydroxyisourate -> CO2 + (R)-Allantoin  (cytosol_0)
   Genes: unknown gene

186. rxn04133
   H2O + 5-Hydroxyisourate -> Allantoin + CO2  (cytosol_0)
   Genes: unknown gene

187. EX H
   H+ <-> H_b  (extracellular_0)

188. (S)-2-Aceto-2-hydroxybutanoate pyruvate-lyase (carboxylating), EC 2.2.1.6
   2-Hydroxyethyl-ThPP + 2-Oxobutyrate <-> 2-Aceto-2-hydroxybutanoate + TPP  (cytosol_0)
   Genes: TBepi3475_CDS_1858 and TBepi3475_CDS_1857

189. 2-Acetolactate pyruvate-lyase (carboxylating), EC 2.2.1.6
   ALCTT + TPP <-> 2-Hydroxyethyl-ThPP + Pyruvate  (cytosol_0)
   Genes: TBepi3475_CDS_1858 and TBepi3475_CDS_1857

190. Acetyl-CoA:carbon-dioxide ligase (ADP-forming), EC 6.4.1.2
   Carboxybiotin-carboxyl-carrier protein + Acetyl-CoA -> Holo-[carboxylase] + Malonyl-CoA  (cytosol_0)
   Genes: TBepi3475_CDS_1183 and TBepi3475_CDS_1183

191. biotin-carboxyl-carrier-protein:carbon-dioxide ligase (ADP-forming), EC 6.3.4.14
   ATP + Holo-[carboxylase] + H2CO3 <-> H+ + Phosphate + Carboxybiotin-carboxyl-carrier protein + ADP  (cytosol_0)
   Genes: TBepi3475_CDS_1180 and TBepi3475_CDS_1180 and unknown genes